# Cardiolipin Biosynthesis CL(10:0/a-17:0/a-17:0/i-24:0) (SMP0602120)

Organism: Rattus norvegicus
Category: Metabolite Pathway / Metabolic
Propagated by homology from SMP0179998

## Summary
Cardiolipin (CL) is an important component of the inner mitochondrial membrane where it constitutes about 20% of the total lipid composition. It is essential for the optimal function of numerous enzymes that are involved in mitochondrial energy metabolism (Wikipedia). Cardiolipin biosynthesis occurs mainly in the mitochondria, but there also exists an alternative synthesis route for CDP-diacylglycerol that takes place in the endoplasmic reticulum. This second route may supplement this pathway. All membrane-localized enzymes are coloured dark green in the image. First, dihydroxyacetone phosphate (or glycerone phosphate) from glycolysis is used by the cytosolic enzyme glycerol-3-phosphate dehydrogenase [NAD(+)] to synthesize sn-glycerol 3-phosphate. Second, the mitochondrial outer membrane enzyme glycerol-3-phosphate acyltransferase esterifies an acyl-group to the sn-1 position of sn-glycerol 3-phosphate to form 1-acyl-sn-glycerol 3-phosphate (lysophosphatidic acid or LPA). Third, the enzyme 1-acyl-sn-glycerol-3-phosphate acyltransferase converts LPA into phosphatidic acid (PA or 1,2-diacyl-sn-glycerol 3-phosphate) by esterifying an acyl-group to the sn-2 position of the glycerol backbone. PA is then transferred to the inner mitochondrial membrane to continue cardiolipin synthesis. Fourth, magnesium-dependent phosphatidate cytidylyltransferase catalyzes the conversion of PA into CDP-diacylglycerol. Fifth, CDP-diacylglycerol--glycerol-3-phosphate 3-phosphatidyltransferase synthesizes phosphatidylglycerophosphate (PGP). Sixth, phosphatidylglycerophosphatase and protein-tyrosine phosphatase dephosphorylates PGP to form phosphatidylglycerol (PG). Last, cardiolipin synthase catalyzes the synthesis of cardiolipin by transferring a phosphatidyl group from a second CDP-diacylglycerol to PG. It requires a divalent metal cation cofactor.

## References
PMID 15057822, PMID 22673903, PMID 15489334, PMID 15632090